One subsystem of Arabidopsis (sysbiolux/ISB705MetabolicNetworkModeling), a genome-scale metabolic model of Arabidopsis thaliana: 6 reactions and 4 genes.
The model file names no subsystems; reactions are grouped by the subsystem or pathway that their identifiers have in BiGG, VMH, KEGG or MetaCyc, so a group may be only a fragment of its pathway.

1. acetolactate synthase, chloroplast / acetohydroxy-acid synthase (ALS)
   2 Pyruvate_c -> 2-Acetolactate + CO2_c  (cytosol)
   Genes: CSR1 [AT3G48560]

2. ketol-acid reductoisomerase
   2-Acetolactate + H+_c + NADPH -> 2,3-Dihydroxy-3-methylbutanoate + NADP+  (cytosol)
   Genes: AT3G58610

3. dehydratase family
   2,3-Dihydroxy-3-methylbutanoate -> 3-Methyl-2-oxobutanoic acid + H2O_c  (cytosol)
   Genes: AT3G23940

4. ketopantoate hydroxymethyltransferase family protein
   3-Methyl-2-oxobutanoic acid + 5,10-Methylenetetrahydrofolate + H2O_c -> 2-Dehydropantoate + Tetrahydrofolate  (cytosol)

5. dephospho-CoA kinase family
   ATP_c + Dephospho-CoA -> ADP_c + CoA_c  (cytosol)

6. halotolerance protein (HAL3A)
   (R)-4'-Phosphopantothenoyl-L-cysteine -> CO2_c + Pantetheine 4'-phosphate  (cytosol)
   Genes: HAL3A [AT3G18030]

Subsystem: Pantothenate and CoA biosynthesis